Cardiolipin Biosynthesis CL(i-12:0/19:0/22:0/23:0) (SMP0245474)

Organism: Homo sapiens
Category: Metabolite Pathway / Metabolic

Description
Cardiolipin (CL) is an important component of the inner mitochondrial membrane where it constitutes about 20% of the total lipid composition. It is essential for the optimal function of numerous enzymes that are involved in mitochondrial energy metabolism (Wikipedia). Cardiolipin biosynthesis occurs mainly in the mitochondria, but there also exists an alternative synthesis route for CDP-diacylglycerol that takes place in the endoplasmic reticulum. This second route may supplement this pathway. All membrane-localized enzymes are coloured dark green in the image. First, dihydroxyacetone phosphate (or glycerone phosphate) from glycolysis is used by the cytosolic enzyme glycerol-3-phosphate dehydrogenase [NAD(+)] to synthesize sn-glycerol 3-phosphate. Second, the mitochondrial outer membrane enzyme glycerol-3-phosphate acyltransferase esterifies an acyl-group to the sn-1 position of sn-glycerol 3-phosphate to form 1-acyl-sn-glycerol 3-phosphate (lysophosphatidic acid or LPA). Third, the enzyme 1-acyl-sn-glycerol-3-phosphate acyltransferase converts LPA into phosphatidic acid (PA or 1,2-diacyl-sn-glycerol 3-phosphate) by esterifying an acyl-group to the sn-2 position of the glycerol backbone. PA is then transferred to the inner mitochondrial membrane to continue cardiolipin synthesis. Fourth, magnesium-dependent phosphatidate cytidylyltransferase catalyzes the conversion of PA into CDP-diacylglycerol. Fifth, CDP-diacylglycerol--glycerol-3-phosphate 3-phosphatidyltransferase synthesizes phosphatidylglycerophosphate (PGP). Sixth, phosphatidylglycerophosphatase and protein-tyrosine phosphatase dephosphorylates PGP to form phosphatidylglycerol (PG). Last, cardiolipin synthase catalyzes the synthesis of cardiolipin by transferring a phosphatidyl group from a second CDP-diacylglycerol to PG. It requires a divalent metal cation cofactor.

Reactions among these elements
1. Dihydroxyacetone phosphate + NADH => Glycerol 3-phosphate + NAD; catalysed by Glycerol-3-phosphate dehydrogenase [NAD(+)], cytoplasmic (GPD1)
2. Isododecanoyl-CoA + Glycerol 3-phosphate => Coenzyme A + LysoPA(i-12:0/0:0); catalysed by Glycerol-3-phosphate acyltransferase (GPAM)

Proteins
Glycerol-3-phosphate dehydrogenase [NAD(+)], cytoplasmic (GPD1, P21695); 1-Acyl-sn-glycerol-3-phosphate acyltransferase epsilon (AGPAT5, Q9NUQ2); Phosphatidate cytidylyltransferase 2 (CDS2, O95674); CDP-diacylglycerol--glycerol-3-phosphate 3-phosphatidyltransferase, mitochondrial (PGS1, Q32NB8); Phosphatidylglycerophosphatase and protein-tyrosine phosphatase 1 (PTPMT1, Q8WUK0); Cardiolipin synthase (CRLS1, Q9UJA2); Glycerol-3-phosphate acyltransferase

Genes in the diagram
GPAM

Metabolites
Coenzyme A; Cytidine monophosphate; Cytidine triphosphate; Dihydroxyacetone phosphate; Glycerol 3-phosphate; Hydrogen Ion; Isododecanoyl-CoA; LysoPA(i-12:0/0:0); NAD; NADH; Nonadecanoyl-CoA; PG(16:0/16:0); Phosphate; Pyrophosphate; Water

References
PMID 16678169, PMID 21173190, PMID 22409430, PMID 16460752, PMID 24549054, PMID 7772607, PMID 14702039, PMID 17974005